# Sulfur cycle - Ectopseudomonas alcaliphila
KEGG pathway pall01320
Organism: Ectopseudomonas alcaliphila (Prokaryotes > Bacteria > other Gammaproteobacteria > Ectopseudomonas)
Projected from a reference pathway through KEGG orthologs, so not all of it need apply to this organism.
Class: Pathway map

Sulfur is one of the six most common chemical elements CHNOPS that constitute living organisms. This map shows a biogeochemical cycle of sulfur compounds and how different microorganisms are responsible for chemical transformations under different environments including atmospheric, hydrospheric and lithospheric environments. Details of chemical reactions and responsible enzymes are shown in map00920 for Sulfur metabolism. Here chemical transformations are represented by KEGG modules, including sulfur reduction from elemental sulfur to hydrogen sulfide by sulfur-reducing bacteria and archaea, sulfide oxidation from hydrogen sulfide to elemental sulfur by sulfur-oxidizing phototrophs, sulfur oxidataion from thiosulfate to sulfate by sulfur-oxidizing chemotrophs, dissimilatory sulfate reduction by sulfate-reducing bacteria and archaea, and assimilatory sulfate reduction by both prokaryotes and eukaryotes excluding animals.

## Assimilatory sulfate reduction, sulfate => H2S (module M00176, complete in this genome)
1. Sulfate => Adenylyl sulfate. ATP + Sulfate <=> Diphosphate + Adenylyl sulfate (R00529, EC 2.7.7.4). Catalysed by bifunctional enzyme CysN/CysC: UYA_04360, UYA_23025; sulfate adenylyltransferase subunit 2: UYA_04355, UYA_23020.
2. Adenylyl sulfate => 3'-Phosphoadenylyl sulfate. ATP + Adenylyl sulfate <=> ADP + 3'-Phosphoadenylyl sulfate (R00509, EC 2.7.1.25). Catalysed by bifunctional enzyme CysN/CysC: UYA_04360, UYA_23025.
3. 3'-Phosphoadenylyl sulfate => Sulfite. Thioredoxin + 3'-Phosphoadenylyl sulfate <=> Thioredoxin disulfide + Sulfite + Adenosine 3',5'-bisphosphate (R02021, EC 1.8.4.8). Catalysed by phosphoadenosine phosphosulfate reductase: UYA_13020.
4. Sulfite => Hydrogen sulfide. Hydrogen sulfide + 3 NADP+ + 3 H2O <=> Sulfite + 3 NADPH + 3 H+ (R00858, EC 1.8.1.2). Catalysed by sulfite reductase (NADPH) flavoprotein alpha-component: UYA_03940; sulfite reductase (NADPH) hemoprotein beta-component: UYA_12115, UYA_16325.

## Further reactions
Thiosulfate => Tetrathionate. 2 Thiosulfate + 2 Ferricytochrome c <=> Tetrathionate + 2 Ferrocytochrome c (R00029, EC 1.8.2.2). Catalysed by thiosulfate dehydrogenase: UYA_21315.
Thiosulfate => Sulfate. Thiosulfate + 5 H2O + 8 Ferricytochrome c <=> 2 Sulfate + 8 Ferrocytochrome c + 10 H+ (R10151). Catalysed by sulfur-oxidizing protein SoxY: UYA_14110.
Hydrogen sulfide => L-Cysteine. O-Acetyl-L-serine + Hydrogen sulfide <=> L-Cysteine + Acetate (R00897, EC 2.5.1.47). Catalysed by cysteine synthase: UYA_09505.

## Modules complete in this genome
Cysteine biosynthesis, serine => cysteine (M00021)
Assimilatory sulfate reduction, sulfate => H2S (M00176)
